Reactions with no subsystem in an organism or community that the file does not name
Subsystem of bin.1.orig (franciscozorrilla/metaGEM), a genome-scale metabolic model of an organism or community that the file does not name. It holds 8 reactions and 4 genes.

1. Cysteine lyase (nadph)
   L-Cysteine + H+ + Nicotinamide adenine dinucleotide phosphate - reduced → L-Alanine + Hydrogen sulfide + Nicotinamide adenine dinucleotide phosphate  (cytosol)
   Genes: NODE_17_length_49195_cov_7_957387

2. Biomass reaction
   0.000215957 10-Formyltetrahydrofolate + 0.497466 L-Alanine + 0.000215957 S-Adenosyl-L-methionine + 0.286451 L-Arginine + 0.233442 L-Asparagine + 0.233442 L-Aspartate + 52.4155 ATP + 0.00504062 Calcium + 0.00504062 Chloride + 0.000557809 Coenzyme A + 9.68419e-05 Co2+ + 0.129292 CTP + 0.000686609 Cu2+ + 0.0886878 L-Cysteine + 0.0253397 DATP + 0.0261638 DCTP + 0.0261638 DGTP + 0.0253397 DTTP + 0.000215957 Flavin adenine dinucleotide oxidized + 0.00650293 Fe2+ + 0.00756142 Fe3+ + 0.254849 L-Glutamine + 0.254849 L-Glutamate + 0.59329 Glycine + 0.208303 GTP + 47.0666 H2O + 0.0917461 L-Histidine + 0.281354 L-Isoleucine + 0.189029 Potassium + 0.436303 L-Leucine + 0.332324 L-Lysine + 0.148832 L-Methionine + 0.00840103 Magnesium + 0.000215957 5,10-Methylenetetrahydrofolate + 0.000669178 Mn2+ + 9.68419e-05 Menaquinol 8 + 0.00177318 Nicotinamide adenine dinucleotide + 0.000432883 Nicotinamide adenine dinucleotide phosphate + 0.179414 L-Phenylalanine + 0.214074 L-Proline + 0.000215957 Pyridoxal 5'-phosphate + 0.000215957 Riboflavin + 0.208977 L-Serine + 0.004201 Sulfate + 0.000215957 5,6,7,8-Tetrahydrofolate + 0.000215957 Thiamine diphosphate + 0.245675 L-Threonine + 0.0550478 L-Tryptophan + 0.133541 L-Tyrosine + 0.0968419 Undecaprenyl-diphospho-N-acetylmuramoyl-(N-acetylglucosamine)-L-ala-D-glu-meso-2,6-diaminopimeloyl-D-ala-D-ala + 0.139553 UTP + 0.409798 L-Valine + 0.000330231 Zinc → 52.2462 ADP + 52.2462 H+ + 52.242 Phosphate + 0.749462 Diphosphate  (cytosol)

3. Phosphoglucosamine mutase, EC 5.4.2.10
   D-Glucosamine 6-phosphate → D-Glucosamine 1-phosphate  (cytosol)

4. Ferredoxin : nadp reductase
   H+ + Nicotinamide adenine dinucleotide - reduced + 2 Nicotinamide adenine dinucleotide phosphate + Ferredoxin (reduced form 4:2) → Nicotinamide adenine dinucleotide + 2 Nicotinamide adenine dinucleotide phosphate - reduced + Ferredoxin (oxidized form 4:2)  (cytosol)
   Genes: NODE_12_length_70986_cov_7_353639

5. Pyruvate synthase
   Coenzyme A + Pyruvate + Ferredoxin (oxidized form 4:2) ⇌ Acetyl-CoA + CO2 + H+ + Ferredoxin (reduced form 4:2)  (cytosol)
   Genes: NODE_2_length_164078_cov_6_755077

6. Hydroxymethylglutaryl CoA synthase (ir), EC 2.3.3.10
   Acetoacetyl-CoA + Acetyl-CoA + H2O → Coenzyme A + H+ + Hydroxymethylglutaryl CoA C27H39N7O20P3S  (cytosol)

7. Hydroxymethylglutaryl CoA reductase (ir), EC 1.1.1.34
   2 H+ + 2 Nicotinamide adenine dinucleotide phosphate - reduced + Hydroxymethylglutaryl CoA C27H39N7O20P3S → Coenzyme A + 2 Nicotinamide adenine dinucleotide phosphate + R Mevalonate  (cytosol)

8. Nitrogenase
   16 ATP + 16 H2O + 4 Ferredoxin (reduced form 4:2) + Nitrogen → 16 ADP + 6 H+ + H2 + 2 Ammonium + 16 Phosphate + 4 Ferredoxin (oxidized form 4:2)  (cytosol)
   Genes: NODE_732_length_4198_cov_3_584359